Lactobacillus salivarius strain KLA004 (Tjmoutinho/Lactobacillus): Phenylalanine, tyrosine and tryptophan biosynthesis
Organism: Ligilactobacillus salivarius
3 reactions and 3 genes.
The model file names no subsystems; reactions are grouped by the subsystem or pathway that their identifiers have in BiGG, VMH, KEGG or MetaCyc, so a group may be only a fragment of its pathway.

reaction | equation | compartment | EC | gene rule | PMID
Shikimate:NADP+ 3-oxidoreductase | NADP + Shikimate <=> NADPH + H+ + 3-Dehydroshikimate | cytosol | 1.1.1.25, 1.1.1.282 | 1624__SBML_DOTUSBML_DOT__peg_._2263 | -
L-arogenate:2-oxoglutarate aminotransferase | Oxaloacetate + Pretyrosine <=> L-Aspartate + Prephenate | cytosol | 2.6.1.57, 2.6.1.78 | 1624__SBML_DOTUSBML_DOT__peg_._27 | -
3-Dehydroquinate hydro-lyase | 5-Dehydroquinate => H2O + 3-Dehydroshikimate | cytosol | 4.2.1.10 | 1624__SBML_DOTUSBML_DOT__peg_._2262 | -

Genes: 1624__SBML_DOTUSBML_DOT__peg_._2263, 1624__SBML_DOTUSBML_DOT__peg_._27, 1624__SBML_DOTUSBML_DOT__peg_._2262